model_thermofilum_v4 (SophiaSantos/DesignOptimizationMicrobialCommunities): Folate biosynthesis
Organism: an organism or community that the file does not name
3 reactions.

1. Tetrahydrofolate + 2 NAD+ <=> Folate + 2 NADH + 2 H+ (R00937__cytop), EC 1.5.1.3
   Tetrahydrofolate + 2 NAD+ <-> Folate + 2 NADH + 2 H+  (cytoplasmic)

2. Dihydrofolate + NAD+ <=> Folate + NADH + H+ (R02235__cytop), EC 1.5.1.3
   Dihydrofolate + NAD+ <-> Folate + NADH + H+  (cytoplasmic)

3. Tetrahydrofolate + NAD+ <=> Dihydrofolate + NADH + H+ (R00936__cytop), EC 1.5.1.3
   Tetrahydrofolate + NAD+ <-> Dihydrofolate + NADH + H+  (cytoplasmic)